One subsystem of Gut microbiome atlas model msp_0271, a genome-scale metabolic model of [Eubacterium] sp. CAG:180 (metagenomic species pangenome msp_0271): 33 reactions.
The model file names no subsystems; reactions are grouped by the subsystem or pathway that their identifiers have in BiGG, VMH, KEGG or MetaCyc, so a group may be only a fragment of its pathway.

- ATP + Acetyl-CoA + H2CO3 ⇌ ADP + Phosphate + H+ + Malonyl-CoA in the cytosol. Acetyl-CoA:carbon-dioxide ligase (ADP-forming) (EC 6.4.1.2), no gene assigned.
- ATP + CoA + H+ + Palmitate → PPi + AMP + Palmitoyl-CoA in the cytosol. Palmitate:CoA ligase (AMP-forming) (EC 6.2.1.3), no gene assigned.
- (R)-3-Hydroxybutanoyl-[acyl-carrier protein] ⇌ H2O + But-2-enoyl-[acyl-carrier protein] in the cytosol. (3R)-3-Hydroxybutanoyl-[acyl-carrier-protein] hydro-lyase (EC 4.2.1.58), no gene assigned.
- NADH + H+ + But-2-enoyl-[acyl-carrier protein] → NAD + Butyryl-ACP in the cytosol. Butyryl-[acyl-carrier protein]:malonyl-CoA (EC 1.3.1.9, 2.3.1.86), no gene assigned.
- H+ + Butyryl-ACP + Malonyl-acyl-carrierprotein- → CO2 + 3-Oxohexanoyl-[acp] + ACP in the cytosol. butyryl-[acyl-carrier protein]:malonyl-[acyl-carrier-protein] (EC 2.3.1.41, 2.3.1.85, 2.3.1.86, 2.3.1.179, 2.3.1.180), no gene assigned.
- NADPH + H+ + 3-Oxohexanoyl-[acp] → NADP + D-3-Hydroxyhexanoyl-[acp] in the cytosol. (3R)-3-Hydroxyhexanoyl-[acyl-carrier-protein]:NADP+ oxidoreductase (EC 1.1.1.100, 2.3.1.85, 2.3.1.86), no gene assigned.
- D-3-Hydroxyhexanoyl-[acp] ⇌ H2O + (2E)-Hexenoyl-[acp] in the cytosol. (3R)-3-Hydroxybutanoyl-[acyl-carrier-protein] hydro-lyase (EC 2.3.1.85, 2.3.1.86, 4.2.1.58), no gene assigned.
- NADH + H+ + (2E)-Hexenoyl-[acp] → NAD + Hexanoyl-ACP in the cytosol. Hexanoyl-[acyl-carrier protein]:malonyl-CoA (EC 1.3.1.9, 2.3.1.86), no gene assigned.
- H+ + Hexanoyl-ACP + Malonyl-acyl-carrierprotein- → CO2 + 3-oxooctanoyl-acp + ACP in the cytosol. hexanoyl-[acyl-carrier protein]:malonyl-[acyl-carrier-protein] (EC 2.3.1.41, 2.3.1.85, 2.3.1.86, 2.3.1.179, 2.3.1.180), no gene assigned.
- NADPH + H+ + 3-oxooctanoyl-acp → NADP + (R)-3-Hydroxyoctanoyl-[acyl-carrier protein] in the cytosol. (3R)-3-Hydroxyoctanoyl-[acyl-carrier-protein]:NADP+ oxidoreductase (EC 1.1.1.100, 2.3.1.85, 2.3.1.86), no gene assigned.
- (R)-3-Hydroxyoctanoyl-[acyl-carrier protein] ⇌ H2O + (2E)-Octenoyl-[acp] in the cytosol. (3R)-3-Hydroxybutanoyl-[acyl-carrier-protein] hydro-lyase (EC 2.3.1.85, 2.3.1.86, 4.2.1.58, 4.2.1.59, 4.2.1.61), no gene assigned.
- NADH + H+ + (2E)-Octenoyl-[acp] → NAD + Octanoyl-ACP in the cytosol. Octanoyl-[acyl-carrier protein]:malonyl-CoA (EC 1.3.1.9, 2.3.1.86), no gene assigned.
- H+ + Octanoyl-ACP + Malonyl-acyl-carrierprotein- → CO2 + 3-oxodecanoyl-acp + ACP in the cytosol. Octanoyl-[acyl-carrier protein]:malonyl-[acyl-carrier-protein] (EC 2.3.1.41, 2.3.1.85, 2.3.1.86, 2.3.1.179, 2.3.1.180), no gene assigned.
- NADPH + H+ + 3-oxodecanoyl-acp → NADP + (R)-3-Hydroxydecanoyl-[acyl-carrier protein] in the cytosol. (3R)-3-Hydroxydecanoyl-[acyl-carrier-protein]:NADP+ oxidoreductase (EC 1.1.1.100, 2.3.1.85, 2.3.1.86), no gene assigned.
- (R)-3-Hydroxydecanoyl-[acyl-carrier protein] ⇌ H2O + (2E)-Decenoyl-[acp] in the cytosol. (3R)-3-Hydroxybutanoyl-[acyl-carrier-protein] hydro-lyase (EC 2.3.1.85, 2.3.1.86, 4.2.1.58, 4.2.1.60, 4.2.1.61), no gene assigned.
- NADH + H+ + (2E)-Decenoyl-[acp] → NAD + Decanoyl-ACP in the cytosol. Decanoyl-[acyl-carrier protein]:malonyl-CoA (EC 1.3.1.9, 2.3.1.86), no gene assigned.
- H+ + Decanoyl-ACP + Malonyl-acyl-carrierprotein- → CO2 + 3-oxododecanoyl-acp + ACP in the cytosol. Decanoyl-[acyl-carrier protein]:malonyl-[acyl-carrier-protein] (EC 2.3.1.41, 2.3.1.85, 2.3.1.86, 2.3.1.179, 2.3.1.180), no gene assigned.
- NADPH + H+ + 3-oxododecanoyl-acp → NADP + D-3-Hydroxydodecanoyl-[acp] in the cytosol. (3R)-3-Hydroxydodecanoyl-[acyl-carrier-protein]:NADP+ oxidoreductase (EC 1.1.1.100, 2.3.1.85, 2.3.1.86), no gene assigned.
- D-3-Hydroxydodecanoyl-[acp] ⇌ H2O + (2E)-Dodecenoyl-[acp] in the cytosol. (3R)-3-Hydroxybutanoyl-[acyl-carrier-protein] hydro-lyase (EC 2.3.1.85, 2.3.1.86, 4.2.1.58, 4.2.1.60, 4.2.1.61), no gene assigned.
- NADH + H+ + (2E)-Dodecenoyl-[acp] → NAD + Dodecanoyl-ACP in the cytosol. Dodecanoyl-[acyl-carrier protein]:malonyl-CoA (EC 1.3.1.9, 2.3.1.86), no gene assigned.
- H+ + Dodecanoyl-ACP + Malonyl-acyl-carrierprotein- → CO2 + 3-oxotetradecanoyl-acp + ACP in the cytosol. dodecanoyl-[acyl-carrier-protein]:malonyl-[acyl-carrier-protein] (EC 2.3.1.41, 2.3.1.85, 2.3.1.86, 2.3.1.179, 2.3.1.180), no gene assigned.
- NADPH + H+ + 3-oxotetradecanoyl-acp → NADP + HMA in the cytosol. (3R)-3-Hydroxytetradecanoyl-[acyl-carrier-protein]:NADP+ (EC 1.1.1.100, 2.3.1.85, 2.3.1.86), no gene assigned.
- HMA ⇌ H2O + (2E)-Tetradecenoyl-[acp] in the cytosol. (3R)-3-Hydroxypalmitoyl-[acyl-carrier-protein] hydro-lyase (EC 2.3.1.85, 2.3.1.86, 4.2.1.61), no gene assigned.
- NADH + H+ + (2E)-Tetradecenoyl-[acp] → NAD + Myristoyl-ACP in the cytosol. Tetradecanoyl-[acyl-carrier protein]:malonyl-CoA (EC 1.3.1.9, 2.3.1.86), no gene assigned.
- H+ + Myristoyl-ACP + Malonyl-acyl-carrierprotein- → CO2 + 3-oxohexadecanoyl-acp + ACP in the cytosol. Tetradecanoyl-[acyl-carrier protein]:malonyl-[acyl-carrier-protein] (EC 2.3.1.41, 2.3.1.85, 2.3.1.86, 2.3.1.179, 2.3.1.180), no gene assigned.
- NADPH + H+ + 3-oxohexadecanoyl-acp → NADP + R-3-hydroxypalmitoyl-acyl-carrierprotein- in the cytosol. (3R)-3-Hydroxypalmitoyl-[acyl-carrier-protein]:NADP+ oxidoreductase (EC 1.1.1.100, 2.3.1.85, 2.3.1.86), no gene assigned.
- R-3-hydroxypalmitoyl-acyl-carrierprotein- ⇌ H2O + (2E)-Hexadecenoyl-[acp] in the cytosol. (3R)-3-Hydroxypalmitoyl-[acyl-carrier-protein] hydro-lyase (EC 2.3.1.85, 2.3.1.86, 4.2.1.61), no gene assigned.
- NADH + H+ + (2E)-Hexadecenoyl-[acp] → NAD + hexadecanoyl-acp in the cytosol. Hexadecanoyl-[acyl-carrier protein]:malonyl-CoA (EC 1.3.1.9, 2.3.1.86), no gene assigned.
- NADP + (R)-3-Hydroxybutanoyl-[acyl-carrier protein] ⇌ NADPH + H+ + Acetoacetyl-ACP in the cytosol. (3R)-3-Hydroxybutanoyl-[acyl-carrier protein]:NADP+ oxidoreductase (EC 1.1.1.100, 2.3.1.85, 2.3.1.86), no gene assigned.
- H+ + Malonyl-acyl-carrierprotein- + Acetyl-ACP → CO2 + Acetoacetyl-ACP + ACP in the cytosol. Acyl-[acyl-carrier-protein]:malonyl-[acyl-carrier-protein] (EC 2.3.1.41, 2.3.1.85, 2.3.1.86, 2.3.1.179, 2.3.1.180), no gene assigned.
- NADPH + H+ + 3-Oxostearoyl-[acp] → NADP + 3-Hydroxystearoyl-[acp] in the cytosol. 3oxoacyl-acp reductase (c18:0) (EC 1.1.1.100), no gene assigned.
- H2O + (2E)-Octadecenoyl-[acp] → 3-Hydroxystearoyl-[acp] in the cytosol. 3hydroxyacyl-acp dehydratase (c18:0) (EC 4.2.1.-), no gene assigned.
- NADH + H+ + (2E)-Octadecenoyl-[acp] → NAD + Stearoyl-[acyl-carrier protein] in the cytosol. rxn07579 (EC 1.3.1.-), no gene assigned.

Subsystem: Fatty acid biosynthesis